AGORA2 Enterococcus faecium E2883: Reactions with no subsystem
Organism: Enterococcus faecium E2883
6 reactions and 6 genes.

1. ATP synthase (four protons for one ATP), EC 3.6.3.14
   ADP [cytosol] + 4 H+ [extracellular space] + phosphate [cytosol] -> ATP [cytosol] + H2O [cytosol] + 3 H+ [cytosol]
   Genes: unknown gene and OKK_RS13635 and OKK_RS13640 and unknown genes and OKK_RS13630 and OKK_RS13625 and unknown gene and OKK_RS13645
   MetaNetX MNXR81785

2. frdo, EC 1.18.1.2
   Reduced ferredoxin + NADP+ -> Oxidized ferredoxin + H+ + NADPH  (cytosol)

3. NADH dehydrogenase (menaquinone-8 & 0 protons), EC 1.6.5.3
   H+ + Menaquinone 8 + NADH -> Menaquinol 8 + NAD+  (cytosol)
   Genes: OKK_RS18270
   MetaNetX MNXR83428

4. NADH dehydrogenase (ubiquinone-8 ), EC 1.6.5.3
   H+ + NADH + Ubiquinone-8 -> NAD+ + Ubiquinol-8  (cytosol)
   Genes: OKK_RS18270
   MetaNetX MNXR83430

5. NADH dehydrogenase (demethylmenaquinone-8 & 0 protons), EC 1.6.5.3
   2-Demethylmenaquinone 8 + H+ + NADH -> 2-Demethylmenaquinol 8 + NAD+  (cytosol)
   Genes: OKK_RS18270
   MetaNetX MNXR26765

6. bio1
   0.0079397 10-Formyltetrahydrofolate + 0.0079397 2-Demethylmenaquinone 8 + 0.0079397 5-Methyltetrahydrofolate + 0.0079397 acyl carrier protein + 0.0018061 Peptidoglycan polymer (n subunits) + 0.0079397 Adenosylcobalamin + 0.0018061 Anteisoheptadecanoyllipoteichoic acid (n=24), linked, unsubstituted + 0.0018061 Anteisoheptadecanoyllipoteichoic acid (n=24), linked, N-acetyl-D-glucosamine + 0.0018061 Anteisoheptadecanoyllipoteichoic acid (n=24), linked, D-alanine substituted + 0.0018061 Anteisoheptadecanoyllipoteichoic acid (n=24), linked, glucose substituted + 0.26756 L-alanine + 0.0079397 S-Adenosyl-L-methionine + 0.1934 L-arginine + 0.14833 L-asparagine + 0.14833 L-aspartate + 41.2914 ATP + 0.0079397 calcium(2+) + 0.0079397 Chloride + 0.0085871 cardiolipin (tetraoctadecanoyl, n-C18:0) + 0.0085871 cardiolipin (14-methyl-hexadecanoyl, anteiso-C17) + 0.0085871 cardiolipin (15-methyl-hexadecanoyl, iso-C17) + 0.0079397 CoA + 0.0079397 Co2+ + 0.026124 CTP + 0.0079397 Cu2+ + 0.056954 L-cysteine + 0.016448 dATP + 0.010428 dCTP + 0.010428 dGTP + DNA replication + 0.016448 dTTP + 0.0079397 FAD + 0.0079397 Fe2+ + 0.0079397 Fe3+ + 0.261 L-glutamine + 0.261 L-glutamate + 0.40933 Glycine + 0.0018061 glycerol teichoic acid (n=45), linked, unsubstituted + 0.0018061 glycerol teichoic acid (n=45), linked, D-ala substituted + 0.0018061 glycerol teichoic acid (n=45), linked, glucose substituted + 0.0079397 Reduced glutathione + 0.042403 GTP + 41.257 H+ + 0.081948 L-histidine + 0.0018061 Isoheptadecanoyllipoteichoic acid (n=24), linked, unsubstituted + 0.0018061 Isoheptadecanoyllipoteichoic acid (n=24), linked, N-acetyl-D-glucosamine + 0.0018061 Isoheptadecanoyllipoteichoic acid (n=24), linked, D-alanine substituted + 0.0018061 Isoheptadecanoyllipoteichoic acid (n=24), linked, glucose substituted + 0.27043 L-isoleucine + 0.0079397 potassium + 0.34746 L-leucine + 0.3237 L-lysine + 0.1135 L-methionine + 0.0079397 magnesium + 0.0079397 Mn2+ + 0.0079397 Menaquinone 8 + 0.0079397 NAD+ + 0.0079397 NADP+ + 0.0085871 phosphatidylethanolamine (dioctadecanoyl, n-C18:0) + 0.0085871 Phosphatidylethanolamine (14-methyl-hexadecanoyl, anteiso-C17) + 0.0085871 Phosphatidylethanolamine (15-methyl-hexadecanoyl, iso-C17) + 0.0085871 Phosphatidylglycerol (dioctadecanoyl, n-C18:0) + 0.0085871 Phosphatidylglycerol (14-methyl-hexadecanoyl, anteiso-C17) + 0.0085871 Phosphatidylglycerol (15-methyl-hexadecanoyl, iso-C17) + 0.17619 L-phenylalanine + 0.0079397 Protoheme + 0.16103 L-proline + Protein biosynthesis + 0.0079397 Putrescine + 0.0079397 Pyridoxal 5-phosphate + 0.0079397 Ubiquinone-8 + 0.0079397 Riboflavin + RNA transcription + 0.21675 L-serine + 0.0079397 Siroheme + 0.0079397 sulfate + 0.0079397 Spermidine + 0.0018061 Stearoyllipoteichoic acid (n=24), linked, unsubstituted + 0.0018061 Stearoyllipoteichoic acid (n=24), linked, N-acetyl-D-glucosamine + 0.0018061 Stearoyllipoteichoic acid (n=24), linked, D-alanine substituted + 0.0018061 Stearoyllipoteichoic acid (n=24), linked, glucose substituted + 0.0018061 minor teichoic acid (acetylgalactosamine glucose phosphate, n=30) + 0.0079397 5,6,7,8-Tetrahydrofolate + 0.0079397 Thiamine diphosphate + 0.18684 L-threonine + 0.054496 L-tryptophan + 0.11104 L-tyrosine + 0.0018061 Undecaprenyl diphosphate + 0.001806 UDP-D-glucuronate + 0.028225 UTP + 0.30772 L-valine + 0.0079397 Zinc -> 0.0072242 Peptidoglycan polymer (n-1 subunits) + 41.257 ADP + 0.0079397 apoprotein + Produced biomass + 0.0079397 Cobinamide + 0.0079397 5,6-Dimethylbenzimidazole + 45.354 H2O + 41.2491 phosphate + 0.1849 Diphosphate  (cytosol)

Genes: OKK_RS13635, OKK_RS13640, OKK_RS13630, OKK_RS13625, OKK_RS13645, OKK_RS18270